A KEGG organism pathway
Organism: Xylella fastidiosa M23 (Prokaryotes > Bacteria > other Gammaproteobacteria > Xylella)
Derived from the reference map by orthology, which does not show that the pathway is active here.

Genes:
XfasM23_0971: Zonular occludens toxin [K10954]
XfasM23_0985: Zonular occludens toxin [K10954]
XfasM23_0988: Zonular occludens toxin [K10954]

The pathway described above: Vibrio cholerae infection - Xylella fastidiosa M23
KEGG pathway xfn05110
Class: Human Diseases > Infectious disease: bacterial

Cholera toxin (CTX) is one of the main virulence factors of Vibrio cholerae. Once secreted, CTX B-chain (CTXB) binds to ganglioside GM1 on the surface of the host's cells. After binding takes place, the entire CTX complex is carried from plasma membrane (PM) to endoplasmic reticulum (ER). In the ER, the A-chain (CTXA) is recognized by protein disulfide isomerase (PDI), unfolded, and delivered to the membrane where the membrane-associated ER-oxidase, Ero1, oxidizes PDI to release the CTXA into the protein-conducting channel, Sec61. CTXA is then retro-translocated to the cytosol and induces water and electrolyte secretion by increasing cAMP levels via adenylate cyclase (AC) to exert toxicity. Other than CTX, Vibrio cholerae generates several toxins that are perilous to eukaryotic cells. Zonula occludens toxin (ZOT) causes tight junction disruption through protein kinase C-dependent actin polymerization. RTX toxin (RtxA) causes actin depolymerization by covalently cross-linking actin monomers into dimers, trimers, and higher multimers. Vibrio cholerae cytolysin (VCC) is an important pore-forming toxin. The assembly of VCC anion channels in cells cause vacuolization and lysis.
